A KEGG organism pathway
Organism: Streptomyces reticuli (Prokaryotes > Bacteria > Actinomycetota > Streptomyces) (part 6 of 10)
Projected from a reference pathway through KEGG orthologs, so not all of it need apply to this organism.

Further reactions:
* trans-Dodec-2-enoyl-[acp] <=> Dodecanoyl-[acyl-carrier protein]. Dodecanoyl-[acyl-carrier protein] + NAD+ <=> trans-Dodec-2-enoyl-[acp] + NADH + H+ (R04724, EC 1.3.1.9). Catalysed by enoyl-[acyl-carrier protein] reductase / trans-2-enoyl-CoA reductase (NAD+): TUE45_pSRTUE45c_0278.
* Dodecanoyl-[acyl-carrier protein] + Malonyl-[acyl-carrier protein] <=> 3-Oxotetradecanoyl-[acp]. Dodecanoyl-[acyl-carrier protein] + Malonyl-[acyl-carrier protein] <=> 3-Oxotetradecanoyl-[acp] + CO2 + Acyl-carrier protein (R04726, EC 2.3.1.179). Catalysed by 3-oxoacyl-[acyl-carrier-protein] synthase II: ppsA_1, fabF_2.
* 3-Oxotetradecanoyl-[acp] <=> (3R)-3-Hydroxytetradecanoyl-[acyl-carrier protein]. (3R)-3-Hydroxytetradecanoyl-[acyl-carrier protein] + NADP+ <=> 3-Oxotetradecanoyl-[acp] + NADPH + H+ (R04566, EC 1.1.1.100). Catalysed by 3-oxoacyl-[acyl-carrier protein] reductase: fabG_4, bdcA_1, fabG_8, fabG_9, novJ, fabG1, fabG_11, fabG_16, fabG_18, bdcA_2.
* trans-Tetradec-2-enoyl-[acp] <=> Tetradecanoyl-[acp]. Tetradecanoyl-[acp] + NAD+ <=> trans-Tetradec-2-enoyl-[acp] + NADH + H+ (R04966, EC 1.3.1.9). Catalysed by enoyl-[acyl-carrier protein] reductase / trans-2-enoyl-CoA reductase (NAD+): TUE45_pSRTUE45c_0278.
* Tetradecanoyl-[acp] + Malonyl-[acyl-carrier protein] <=> 3-Oxohexadecanoyl-[acp]. Tetradecanoyl-[acp] + Malonyl-[acyl-carrier protein] <=> 3-Oxohexadecanoyl-[acp] + CO2 + Acyl-carrier protein (R04968, EC 2.3.1.179). Catalysed by 3-oxoacyl-[acyl-carrier-protein] synthase II: ppsA_1, fabF_2.
* 3-Oxohexadecanoyl-[acp] <=> (3R)-3-Hydroxypalmitoyl-[acyl-carrier protein]. (3R)-3-Hydroxypalmitoyl-[acyl-carrier protein] + NADP+ <=> 3-Oxohexadecanoyl-[acp] + NADPH + H+ (R04543, EC 1.1.1.100). Catalysed by 3-oxoacyl-[acyl-carrier protein] reductase: fabG_4, bdcA_1, fabG_8, fabG_9, novJ, fabG1, fabG_11, fabG_16, fabG_18, bdcA_2.
* trans-Hexadec-2-enoyl-[acp] <=> Hexadecanoyl-[acp]. Hexadecanoyl-[acp] + NAD+ <=> trans-Hexadec-2-enoyl-[acp] + NADH + H+ (R04969, EC 1.3.1.9). Catalysed by enoyl-[acyl-carrier protein] reductase / trans-2-enoyl-CoA reductase (NAD+): TUE45_pSRTUE45c_0278.
* (25R)-3alpha,7alpha,12alpha-Trihydroxy-5beta-cholestan-26-oyl-CoA <=> (25S)-3alpha,7alpha,12alpha-Trihydroxy-5beta-cholestan-26-oyl-CoA (R08734, EC 5.1.99.4). Catalysed by alpha-methylacyl-CoA racemase: fldA_2 (TUE45_07272).
* (25R)-3alpha,7alpha-Dihydroxy-5beta-cholestanoyl-CoA <=> (25S)-3alpha,7alpha-Dihydroxy-5beta-cholestanoyl-CoA (R08739, EC 5.1.99.4). Catalysed by alpha-methylacyl-CoA racemase: fldA_2.
* 3-Oxopropanoate <=> 3-Hydroxypropanoate. 3-Hydroxypropanoate + NADP+ <=> 3-Oxopropanoate + NADPH + H+ (R09289, EC 1.1.1.-). Catalysed by 3-hydroxypropanoate dehydrogenase: rutE_1 (TUE45_00675), rutE_2 (TUE45_05569).
* 3-Hydroxypropionyl-CoA <=> Propenoyl-CoA. 3-Hydroxypropionyl-CoA <=> Propenoyl-CoA + H2O (R03045, EC 4.2.1.17). Catalysed by enoyl-CoA hydratase: echA8_2; 3-hydroxyacyl-CoA dehydrogenase / enoyl-CoA hydratase / 3-hydroxybutyryl-CoA epimerase: fadJ_2.
* Long-chain trans-2-enoyl-[acyl-carrier protein] => Long-chain acyl-[acyl-carrier protein]. Long-chain acyl-[acyl-carrier protein] + NAD+ <=> Long-chain trans-2-enoyl-[acyl-carrier protein] + NADH + H+ (R13261, EC 1.3.1.118). Catalysed by meromycolic acid enoyl-[acyl-carrier protein] reductase: inhA_1 (TUE45_02288).
* Very-long-chain trans-2-enoyl-[acyl-carrier protein] => Very-long-chain acyl-[acyl-carrier protein]. Very-long-chain acyl-[acyl-carrier protein] + NAD+ <=> Very-long-chain trans-2-enoyl-[acyl-carrier protein] + NADH + H+ (R13265, EC 1.3.1.118). Catalysed by meromycolic acid enoyl-[acyl-carrier protein] reductase: inhA_1.
* Ultra-long-chain mono-unsaturated trans-2-enoyl-[acyl-carrier protein] <=> Ultra-long-chain mono-unsaturated acyl-[acyl-carrier protein]. Ultra-long-chain mono-unsaturated acyl-[acyl-carrier protein] + NAD+ <=> Ultra-long-chain mono-unsaturated trans-2-enoyl-[acyl-carrier protein] + NADH + H+ (R13269, EC 1.3.1.118). Catalysed by meromycolic acid enoyl-[acyl-carrier protein] reductase: inhA_1.
* Ultra-long-chain di-unsaturated trans-2-enoyl-[acyl-carrier protein] <=> Ultra-long-chain di-unsaturated acyl-[acyl-carrier protein]. Ultra-long-chain di-unsaturated acyl-[acyl-carrier protein] + NAD+ <=> Ultra-long-chain di-unsaturated trans-2-enoyl-[acyl-carrier protein] + NADH + H+ (R13273, EC 1.3.1.118). Catalysed by meromycolic acid enoyl-[acyl-carrier protein] reductase: inhA_1.
* Acetaldehyde <=> Acetyl-CoA. Acetaldehyde + CoA + NAD+ <=> Acetyl-CoA + NADH + H+ (R00228, EC 1.2.1.10). Catalysed by acetaldehyde dehydrogenase / alcohol dehydrogenase: adhE_2 (TUE45_pSRc_0077).
* 3-Oxo-OPC8-CoA <=> OPC6-CoA. OPC6-CoA + Acetyl-CoA <=> CoA + 3-Oxo-OPC8-CoA (R07891, EC 2.3.1.16). Catalysed by acetyl-CoA acyltransferase: pcaF_1, fadA_2, fadA_1, paaJ.
* 3-Oxo-OPC6-CoA <=> OPC4-CoA. OPC4-CoA + Acetyl-CoA <=> CoA + 3-Oxo-OPC6-CoA (R07895, EC 2.3.1.16). Catalysed by acetyl-CoA acyltransferase: pcaF_1, fadA_2, fadA_1, paaJ.
* 3-Oxo-OPC4-CoA <=> (+)-7-Isojasmonic acid CoA. (+)-7-Isojasmonic acid CoA + Acetyl-CoA <=> CoA + 3-Oxo-OPC4-CoA (R07899, EC 2.3.1.16). Catalysed by acetyl-CoA acyltransferase: pcaF_1, fadA_2, fadA_1, paaJ.
* 2-Oxoglutarate + Acetyl-CoA <=> (R)-2-Hydroxybutane-1,2,4-tricarboxylate. Acetyl-CoA + H2O + 2-Oxoglutarate <=> (R)-2-Hydroxybutane-1,2,4-tricarboxylate + CoA (R00271, EC 2.3.3.14). Catalysed by homocitrate synthase NifV: leuA_4 (TUE45_06894).
* (2S)-Ethylmalonyl-CoA <=> (2R)-Ethylmalonyl-CoA (R09979, EC 5.1.99.1). Catalysed by methylmalonyl-CoA/ethylmalonyl-CoA epimerase: TUE45_05875.
* (2R)-Ethylmalonyl-CoA <=> (2S)-Methylsuccinyl-CoA (R09292, EC 5.4.99.63). Catalysed by ethylmalonyl-CoA mutase: mutB_2 (TUE45_07074).
* D-Erythrose 4-phosphate + Glycerone phosphate <=> Sedoheptulose 1,7-bisphosphate. Sedoheptulose 1,7-bisphosphate <=> Glycerone phosphate + D-Erythrose 4-phosphate (R01829, EC 4.1.2.13). Catalysed by fructose-bisphosphate aldolase, class II: kbaY, fba.
* trans-Anhydromevalonate 5-phosphate <=> Isopentenyl phosphate. trans-Anhydromevalonate 5-phosphate <=> Isopentenyl phosphate + CO2 (R12895, EC 4.1.1.126). Catalysed by flavin prenyltransferase: TUE45_05081.
* Chorismate <=> 2-Amino-2-deoxyisochorismate. 2-Amino-2-deoxyisochorismate + L-Glutamate <=> Chorismate + L-Glutamine (R08956, EC 2.6.1.86). Catalysed by 2-amino-4-deoxychorismate synthase: trpE_2 (TUE45_02649).
* Dolichyl phosphate D-mannose + [Protein]-L-serine <=> (Man)1 (Ser/Thr)1. Dolichyl phosphate D-mannose + [Protein]-L-serine <=> Dolichyl phosphate + G13027 (R07620, EC 2.4.1.109). Catalysed by dolichyl-phosphate-mannose-protein mannosyltransferase: pmt (TUE45_04504).
* CTP + D-Ribitol 5-phosphate <=> CDP-ribitol. CTP + D-Ribitol 5-phosphate <=> Diphosphate + CDP-ribitol (R02921, EC 2.7.7.40). Catalysed by ribitol-5-phosphate 2-dehydrogenase (NADP+) / D-ribitol-5-phosphate cytidylyltransferase: ispD1 (TUE45_03196).
* (1R,6R)-6-Hydroxy-2-succinylcyclohexa-2,4-diene-1-carboxylate <=> 2-Succinylbenzoate. 2-Succinylbenzoate + H2O <=> (1R,6R)-6-Hydroxy-2-succinylcyclohexa-2,4-diene-1-carboxylate (R04031, EC 4.2.1.113). Catalysed by o-succinylbenzoate synthase: menC (TUE45_03523).
* D-Glycerate <=> 2-Phospho-D-glycerate. D-Glycerate + ATP <=> 2-Phospho-D-glycerate + ADP (R08572, EC 2.7.1.165). Catalysed by glycerate 2-kinase: glxK (TUE45_07068).
* N6-(L-1,3-Dicarboxypropyl)-L-lysine <=> L-Lysine. N6-(L-1,3-Dicarboxypropyl)-L-lysine + NAD+ + H2O <=> L-Lysine + 2-Oxoglutarate + NADH + H+ (R00715, EC 1.5.1.7). Catalysed by saccharopine dehydrogenase (NAD+, L-lysine forming): TUE45_07193.
* Pretetramid <=> 6-Methylpretetramide. S-Adenosyl-L-methionine + Pretetramid <=> S-Adenosyl-L-homocysteine + 6-Methylpretetramide (R09189, EC 2.1.1.-). Catalysed by C-methyltransferase: tcmN_1 (TUE45_01299), tcmN_2 (TUE45_02733).
* 2-Phosphoglycolate <=> Glycolate. 2-Phosphoglycolate + H2O <=> Glycolate + Orthophosphate (R01334, EC 3.1.3.18). Catalysed by phosphoglycolate phosphatase: gph_3 (TUE45_04204).
* Glycolate + Oxygen <=> Glyoxylate + Hydrogen peroxide (R00475, EC 1.1.3.15). Catalysed by glycolate dehydrogenase FAD-linked subunit: TUE45_03517.
* Malonyl-[acp] methyl ester <=> 3-Ketoglutaryl-[acp] methyl ester. Malonyl-[acp] methyl ester + Malonyl-[acyl-carrier protein] <=> 3-Ketoglutaryl-[acp] methyl ester + CO2 + Acyl-carrier protein (R10115, EC 2.3.1.179). Catalysed by 3-oxoacyl-[acyl-carrier-protein] synthase II: ppsA_1, fabF_2.
* 3-Ketoglutaryl-[acp] methyl ester <=> 3-Hydroxyglutaryl-[acp] methyl ester. 3-Ketoglutaryl-[acp] methyl ester + NADPH + H+ <=> 3-Hydroxyglutaryl-[acp] methyl ester + NADP+ (R10116, EC 1.1.1.100). Catalysed by 3-oxoacyl-[acyl-carrier protein] reductase: fabG_4, bdcA_1, fabG_8, fabG_9, novJ, fabG1, fabG_11, fabG_16, fabG_18, bdcA_2.
* Glutaryl-[acp] methyl ester <=> 3-Ketopimeloyl-[acp] methyl ester. Glutaryl-[acp] methyl ester + Malonyl-[acyl-carrier protein] <=> 3-Ketopimeloyl-[acp] methyl ester + CO2 + Acyl-carrier protein (R10119, EC 2.3.1.179). Catalysed by 3-oxoacyl-[acyl-carrier-protein] synthase II: ppsA_1, fabF_2.
* 3-Ketopimeloyl-[acp] methyl ester <=> 3-Hydroxypimeloyl-[acp] methyl ester. 3-Ketopimeloyl-[acp] methyl ester + NADPH + H+ <=> 3-Hydroxypimeloyl-[acp] methyl ester + NADP+ (R10120, EC 1.1.1.100). Catalysed by 3-oxoacyl-[acyl-carrier protein] reductase: fabG_4, bdcA_1, fabG_8, fabG_9, novJ, fabG1, fabG_11, fabG_16, fabG_18, bdcA_2.
* alpha-D-Sedoheptulopyranose 7-phosphate <=> 2-epi-5-epi-Valiolone. alpha-D-Sedoheptulopyranose 7-phosphate <=> 2-epi-5-epi-Valiolone + Orthophosphate (R10937, EC 4.2.3.152). Catalysed by 2-epi-5-epi-valiolone synthase: aroB_3 (TUE45_05037).
* 2-epi-5-epi-Valiolone <=> 2-epi-5-epi-Valiolone 7-phosphate. ATP + 2-epi-5-epi-Valiolone <=> ADP + 2-epi-5-epi-Valiolone 7-phosphate (R11185, EC 2.7.1.188). Catalysed by 2-epi-5-epi-valiolone 7-kinase: glcK (TUE45_05036).
* 2-epi-5-epi-Valiolone 7-phosphate <=> 5-epi-Valiolone 7-phosphate (R11081, EC 5.1.3.35). Catalysed by 2-epi-5-epi-valiolone 7-phosphate 2-epimerase: TUE45_05033.
* 5-epi-Valiolol 7-phosphate <=> 1-epi-Valienol 7-phosphate (R11244). Catalysed by cyclitol oxidoreductase: ycdF_2 (TUE45_05034).
* D-Ribulose 1-phosphate <=> Glycerone phosphate. D-Ribulose 1-phosphate <=> Glycerone phosphate + Glycolaldehyde (R12696, EC 4.1.2.17). Catalysed by L-fuculose-phosphate aldolase: fucA (TUE45_02321).
* Demethylmenaquinol <=> Menaquinol. Demethylmenaquinol + S-Adenosyl-L-methionine <=> Menaquinol + S-Adenosyl-L-homocysteine (R09736, EC 2.1.1.163). Catalysed by demethylmenaquinone methyltransferase / 2-methoxy-6-polyprenyl-1,4-benzoquinol methylase: ubiE_6 (TUE45_05112).
* 4-Hydroxybenzoate + all-trans-Polyprenyl diphosphate <=> 4-Hydroxy-3-polyprenylbenzoate. all-trans-Polyprenyl diphosphate + 4-Hydroxybenzoate <=> 4-Hydroxy-3-polyprenylbenzoate + Diphosphate (R05000, EC 2.5.1.39). Catalysed by 4-hydroxybenzoate polyprenyltransferase: ubiA (TUE45_05080).
* 4-Hydroxy-3-polyprenylbenzoate <=> 2-Polyprenylphenol. 2-Polyprenylphenol + CO2 <=> 4-Hydroxy-3-polyprenylbenzoate (R04985, EC 4.1.1.98). Catalysed by 4-hydroxy-3-polyprenylbenzoate decarboxylase: ubiD (TUE45_05079); flavin prenyltransferase: TUE45_05081.
* 2-Methoxy-6-all-trans-polyprenyl-1,4-benzoquinol <=> 5-Methoxy-2-methyl-3-(all-trans-polyprenyl)benzene-1,4-diol. S-Adenosyl-L-methionine + 2-Methoxy-6-all-trans-polyprenyl-1,4-benzoquinol <=> S-Adenosyl-L-homocysteine + 5-Methoxy-2-methyl-3-(all-trans-polyprenyl)benzene-1,4-diol (R09737, EC 2.1.1.201). Catalysed by demethylmenaquinone methyltransferase / 2-methoxy-6-polyprenyl-1,4-benzoquinol methylase: ubiE_6.
* UDP-glucose <=> UDP-glucuronate. UDP-glucose + H2O + 2 NAD+ <=> UDP-glucuronate + 2 NADH + 2 H+ (R00286, EC 1.1.1.22). Catalysed by UDPglucose 6-dehydrogenase: ywqF (TUE45_04614), tuaD (TUE45_pSRc_0605).
* Xylitol <=> D-Xylulose. Xylitol + NAD+ <=> D-Xylulose + NADH + H+ (R01896, EC 1.1.1.14). Catalysed by L-iditol 2-dehydrogenase: gutB_2 (TUE45_01341).
* D-Xylulose <=> D-Xylulose 5-phosphate. ATP + D-Xylulose <=> ADP + D-Xylulose 5-phosphate (R01639, EC 2.7.1.17). Catalysed by xylulokinase: xylB_2 (TUE45_01529), xylB_3 (TUE45_03059).
* trans-Cinnamate <=> cis-3-(3-Carboxyethenyl)-3,5-cyclohexadiene-1,2-diol. trans-Cinnamate + Oxygen + NADH + H+ <=> cis-3-(3-Carboxyethenyl)-3,5-cyclohexadiene-1,2-diol + NAD+ (R06783, EC 1.14.12.19). Catalysed by 3-phenylpropionate/trans-cinnamate dioxygenase ferredoxin reductase component: thcD_2 (TUE45_02637), camA (TUE45_03065); 3-phenylpropionate/trans-cinnamate dioxygenase ferredoxin component: hcaC_1 (TUE45_01806), hcaC_2 (TUE45_02413).
* trans-3-Hydroxycinnamate <=> trans-2,3-Dihydroxycinnamate. trans-3-Hydroxycinnamate + Oxygen + NADH + H+ <=> trans-2,3-Dihydroxycinnamate + H2O + NAD+ (R06787, EC 1.14.13.127). Catalysed by 3-(3-hydroxy-phenyl)propionate hydroxylase: mhpA_2 (TUE45_00110), mhpA_3 (TUE45_06270).
* (Z)-But-2-ene-1,2,3-tricarboxylate <=> (2S,3R)-3-Hydroxybutane-1,2,3-tricarboxylate. (2S,3R)-3-Hydroxybutane-1,2,3-tricarboxylate <=> (Z)-But-2-ene-1,2,3-tricarboxylate + H2O (R04425, EC 4.2.1.99). Catalysed by aconitate hydratase A / 2-methylisocitrate dehydratase: acnA.
* GDP-mannose <=> GDP-L-galactose (R00889, EC 5.1.3.18). Catalysed by GDP-D-mannose 3', 5'-epimerase: chmD (TUE45_01255).
* L-Galactose <=> L-Galactono-1,4-lactone. L-Galactose + NAD+ <=> L-Galactono-1,4-lactone + NADH + H+ (R07675, EC 1.1.1.122). Catalysed by D-threo-aldose 1-dehydrogenase: fdh (TUE45_00156), pld1 (TUE45_06264).
* Oxaloacetate <=> L-Aspartate. L-Aspartate + 2-Oxoglutarate <=> Oxaloacetate + L-Glutamate (R00355, EC 2.6.1.1). Catalysed by aspartate aminotransferase: TUE45_05187, TUE45_06905.
* Pyruvate <=> L-Alanine. L-Alanine + 2-Oxoglutarate <=> Pyruvate + L-Glutamate (R00258, EC 2.6.1.2). Catalysed by alanine-synthesizing transaminase: alaA_1 (TUE45_05514), alaA_2 (TUE45_06845).
* Deoxynogalonate <=> Nogalonate. Deoxynogalonate + Oxygen <=> Nogalonate + H2O (R09327, EC 1.13.12.22). Catalysed by deoxynogalonate / 12-deoxyaklanonic acid monooxygenase: TUE45_01321.
* 12-Deoxyaklanonic acid <=> Aklanonate. 12-Deoxyaklanonic acid + Oxygen <=> Aklanonate + H2O (R06679, EC 1.13.12.-). Catalysed by deoxynogalonate / 12-deoxyaklanonic acid monooxygenase: TUE45_01321.
* N-Acetyl-L-citrulline <=> L-Citrulline. N-Acetyl-L-citrulline + H2O <=> Acetate + L-Citrulline (R09107, EC 3.5.1.16). Catalysed by acetylornithine deacetylase: argE.
* Anthraniloyl-CoA <=> 2-Methylquinolin-4-ol. Anthraniloyl-CoA + 2 Malonyl-CoA <=> 2-Methylquinolin-4-ol + 3 CO2 + 3 CoA (R12049, EC 2.3.1.-). Catalysed by acyl carrier protein: TUE45_01708, acpM (TUE45_02974), TUE45_pSRTUE45c_0055 (TUE45_pSRc_0055), TUE45_pSRTUE45c_0296 (TUE45_pSRc_0296).
* Valienone 7-phosphate <=> Validone 7-phosphate (R11236). Catalysed by cyclitol reductase: TUE45_05032.
* Indoleglycerol phosphate <=> Indole. Indoleglycerol phosphate <=> Indole + D-Glyceraldehyde 3-phosphate (R02340, EC 4.2.1.20). Catalysed by tryptophan synthase alpha chain: trpA; tryptophan synthase beta chain: trpB.
* Acetate <=> Acetyl-CoA. ATP + Acetate + CoA <=> AMP + Diphosphate + Acetyl-CoA (R00235, EC 6.2.1.1). Catalysed by acetyl-CoA synthetase: acsA_2 (TUE45_04834), acsA_3 (TUE45_06819), acsA (TUE45_pSRc_0051).
* 2-Amino-3-carboxymuconate semialdehyde <=> 2-Aminomuconate semialdehyde. 2-Amino-3-carboxymuconate semialdehyde <=> 2-Aminomuconate semialdehyde + CO2 (R04323, EC 4.1.1.45). Catalysed by aminocarboxymuconate-semialdehyde decarboxylase: TUE45_01549.
* 5,10-Methylenetetrahydrofolate <=> 5-Methyltetrahydrofolate. 5-Methyltetrahydrofolate + NAD+ <=> 5,10-Methylenetetrahydrofolate + NADH + H+ (R07168, EC 1.5.1.54). Catalysed by methylenetetrahydrofolate reductase (NADH): metF (TUE45_02634), TUE45_07061.
* 2-Oxo-3-hydroxy-4-phosphobutanoate <=> O-Phospho-4-hydroxy-L-threonine. O-Phospho-4-hydroxy-L-threonine + 2-Oxoglutarate <=> 2-Oxo-3-hydroxy-4-phosphobutanoate + L-Glutamate (R05085, EC 2.6.1.52). Catalysed by phosphoserine aminotransferase: serC_1.
* Pyridoxine phosphate <=> Pyridoxal phosphate. Pyridoxine phosphate + Oxygen <=> Hydrogen peroxide + Pyridoxal phosphate (R00278, EC 1.4.3.5). Catalysed by pyridoxamine 5'-phosphate oxidase: pdxH_1 (TUE45_04256), pdxH_2 (TUE45_04291).
* L-4-Hydroxyphenylglycine + L-Arginine + L-Serine <=> Nocardicin G. 5 ATP + 3 L-4-Hydroxyphenylglycine + L-Arginine + L-Serine + H2O <=> 5 AMP + 5 Diphosphate + Nocardicin G + L-4-Hydroxyphenylglycyl-L-arginine (R10880). Catalysed by MbtH protein: TUE45_00364, TUE45_06410, TUE45_pSRTUE45c_0206 (TUE45_pSRc_0206), TUE45_pSRTUE45c_0455 (TUE45_pSRc_0455).
* D-Galactonate <=> 2-Dehydro-3-deoxy-D-galactonate. D-Galactonate <=> 2-Dehydro-3-deoxy-D-galactonate + H2O (R03033, EC 4.2.1.6). Catalysed by galactonate dehydratase: dgoD (TUE45_02989).
* O-Phospho-L-serine <=> N-[(2S)-2-Amino-2-carboxyethyl]-L-glutamate. O-Phospho-L-serine + L-Glutamate <=> N-[(2S)-2-Amino-2-carboxyethyl]-L-glutamate + Orthophosphate (R11705, EC 2.5.1.140). Catalysed by N-(2-amino-2-carboxyethyl)-L-glutamate synthase: sbnA_3 (TUE45_01474), sbnA_4 (TUE45_03040), sbnA_5 (TUE45_06411), sbnA_6 (TUE45_06592).
* Thiamin monophosphate <=> Thiamine. Thiamin monophosphate + H2O <=> Thiamine + Orthophosphate (R02135, EC 3.1.3.100). Catalysed by ribosome biogenesis GTPase / thiamine phosphate phosphatase: rsgA_1 (TUE45_05731), rsgA_2 (TUE45_06787).
* 2-trans,6-trans-Farnesal <=> Farnesoic acid. 2-trans,6-trans-Farnesal + NAD+ + H2O <=> Farnesoic acid + NADH + H+ (R08146, EC 1.2.1.3). Catalysed by aldehyde dehydrogenase (NAD+): alkH (TUE45_00954), TUE45_02170, geoB_1 (TUE45_02909), yfmT (TUE45_04894), aldA (TUE45_05455).
* (S)-Malate <=> Glyoxylate. (S)-Malate + CoA <=> Acetyl-CoA + H2O + Glyoxylate (R00472, EC 2.3.3.9). Catalysed by malate synthase: aceB (TUE45_06857).
* L-Threonine <=> 2-Oxobutanoate. L-Threonine <=> 2-Oxobutanoate + Ammonia (R00996, EC 4.3.1.19). Catalysed by threonine dehydratase: psdht, tdcB_2.
* (Gal)1 (GlcNAc)2 (S)1 <=> (Gal)1 (GlcNAc)1 (S)1. G13074 + H2O <=> G01391 + N-Acetyl-D-glucosamine (R07809, EC 3.2.1.52). Catalysed by hexosaminidase: TUE45_03401, exo_I_1 (TUE45_03538), exo_I_2 (TUE45_05402).
* (Gal)1 (GlcNAc)2 (S)2 <=> (Gal)1 (GlcNAc)1 (S)1. G13073 + H2O <=> G01391 + N-Acetyl-D-glucosamine 6-sulfate (R07810, EC 3.2.1.52). Catalysed by hexosaminidase: TUE45_03401, exo_I_1, exo_I_2.
* L-Cystathionine <=> L-Cysteine. L-Cystathionine + H2O <=> L-Cysteine + Ammonia + 2-Oxobutanoate (R01001, EC 4.4.1.1). Catalysed by cystathionine gamma-lyase: metB_2 (TUE45_03787), mccB (TUE45_04031).
* L-Tryptophan <=> 7-Chloro-L-tryptophan. L-Tryptophan + FADH2 + Cl- + Oxygen + H+ <=> 7-Chloro-L-tryptophan + FAD + 2 H2O (R09570, EC 1.14.19.9). Catalysed by tryptophan 7-halogenase: rebH_2 (TUE45_04027).
* N-Acetyl-D-mannosamine 6-phosphate <=> N-Acetylneuraminate 9-phosphate. N-Acetylneuraminate 9-phosphate + Orthophosphate <=> N-Acetyl-D-mannosamine 6-phosphate + Phosphoenolpyruvate + H2O (R04435, EC 2.5.1.56). Catalysed by N-acetylneuraminate synthase: legI (TUE45_05421).
* D-Glyceraldehyde 3-phosphate <=> (5-Formylfuran-3-yl)methyl phosphate. (5-Formylfuran-3-yl)methyl phosphate + Orthophosphate + 2 H2O <=> 2 D-Glyceraldehyde 3-phosphate (R10935, EC 4.2.3.153). Catalysed by (5-formylfuran-3-yl)methyl phosphate synthase: TUE45_pSRTUE45c_0556 (TUE45_pSRc_0556).
* Very-long-chain acyl-CoA <=> Very-long-chain alpha-carboxyacyl-CoA. ATP + Very-long-chain acyl-CoA + HCO3- <=> ADP + Orthophosphate + Very-long-chain alpha-carboxyacyl-CoA (R13256, EC 6.4.1.-). Catalysed by acetyl-CoA/propionyl-CoA/long-chain acyl-CoA carboxylase, biotin carboxylase, biotin carboxyl carrier protein: accC; propionyl-CoA/long-chain acyl-CoA carboxylase carboxyl transferase subunit: accD5_2, accD5; acyl-CoA carboxylase epsilon subunit: TUE45_05469.
* (2R)-3-Sulfolactate <=> 3-Sulfopyruvate. (2R)-3-Sulfolactate + NAD+ <=> 3-Sulfopyruvate + NADH + H+ (R07136, EC 1.1.1.37). Catalysed by malate dehydrogenase: mdh.
* 3-Oxopropanoate <=> Acetyl-CoA. 3-Oxopropanoate + CoA + NAD+ <=> Acetyl-CoA + CO2 + NADH + H+ (R00705, EC 1.2.1.18, 1.2.1.27). Catalysed by malonate-semialdehyde dehydrogenase (acetylating) / methylmalonate-semialdehyde dehydrogenase: mmsA (TUE45_03340).
* 3-Oxopropanoate <=> Acetyl-CoA. 3-Oxopropanoate + CoA + NADP+ <=> Acetyl-CoA + CO2 + NADPH + H+ (R00706, EC 1.2.1.18). Catalysed by malonate-semialdehyde dehydrogenase (acetylating) / methylmalonate-semialdehyde dehydrogenase: mmsA.
* LysW-L-glutamate <=> LysW-L-glutamyl 5-phosphate. LysW-L-glutamate + ATP <=> LysW-L-glutamyl 5-phosphate + ADP (R10930, EC 2.7.2.19). Catalysed by [amino group carrier protein]-L-2-aminoadipate/L-glutamate 6-kinase: argB_2.
* LysW-L-glutamyl 5-phosphate <=> LysW-L-glutamate 5-semialdehyde. LysW-L-glutamyl 5-phosphate + NADPH + H+ <=> LysW-L-glutamate 5-semialdehyde + NADP+ + Orthophosphate (R10931, EC 1.2.1.106). Catalysed by [amino group carrier protein]-6-phospho-L-2-aminoadipate/5-phospho-L-glutamate reductase: argC_2.
* (S)-Hemiketal <=> (S)-DNPA. (S)-Hemiketal <=> (S)-DNPA + H2O (R09308, EC 4.2.1.-). Catalysed by actinorhodin biosynthesis protein ActVIA: TUE45_01579.
* Reduced FMN <=> FMN. Reduced FMN + NAD+ <=> FMN + NADH + H+ (R05705, EC 1.5.1.-). Catalysed by flavin reductase ActVB: snaC (TUE45_01562).
* 5-Carboxymethyl-2-hydroxymuconate <=> 5-Carboxy-2-oxohept-3-enedioate (R04379, EC 5.3.3.10). Catalysed by 5-carboxymethyl-2-hydroxymuconate isomerase: TUE45_02764.
* Cyclohexane-1-carboxylate <=> Cyclohexane-1-carbonyl-CoA. Cyclohexane-1-carboxylate + CoA + ATP <=> Cyclohexane-1-carbonyl-CoA + AMP + Diphosphate (R05620, EC 6.2.1.-). Catalysed by cyclohexanecarboxylate-CoA ligase: dhbE (TUE45_06901).
* dTDP-3-methyl-4-oxo-2,6-dideoxy-D-glucose <=> dTDP-3-methyl-4-oxo-2,6-dideoxy-L-allose (R08934, EC 5.1.3.-). Catalysed by NDP-hexose 5-epimerase: gerF (TUE45_01314).
* 3-Aminopropanal <=> beta-Alanine. 3-Aminopropanal + NAD+ + H2O <=> beta-Alanine + NADH + H+ (R00904, EC 1.2.1.3, 1.2.1.5). Catalysed by aldehyde dehydrogenase (NAD+): alkH, TUE45_02170, geoB_1, yfmT, aldA; aldehyde dehydrogenase (NAD(P)+): TUE45_pSRTUE45c_0442 (TUE45_pSRc_0442).
* L-Aspartate <=> (2S)-2-Nitrobutanedioate. L-Aspartate + 3 NADPH + 3 H+ + 3 Oxygen <=> (2S)-2-Nitrobutanedioate + 3 NADP+ + 4 H2O (R12907, EC 1.14.13.248). Catalysed by L-aspartate N-monooxygenase (nitrosuccinate-forming): TUE45_02941.
* 8-Amino-7-(carboxyamino)nonanoate <=> Dethiobiotin. 8-Amino-7-(carboxyamino)nonanoate + ATP <=> Dethiobiotin + ADP + Orthophosphate (R12934, EC 6.3.3.3). Catalysed by dethiobiotin synthetase: bioD.
* Decaprenol phosphate + UDP-N-acetyl-D-glucosamine <=> GlcNAc-pyrophosphoryldecaprenol. UDP-N-acetyl-D-glucosamine + Decaprenol phosphate <=> UMP + GlcNAc-pyrophosphoryldecaprenol (R12075, EC 2.7.8.35). Catalysed by UDP-GlcNAc:undecaprenyl-phosphate/decaprenyl-phosphate GlcNAc-1-phosphate transferase: tagO (TUE45_04067), wecA (TUE45_05841).
* 1D-myo-Inositol 3-phosphate <=> myo-Inositol. 1D-myo-Inositol 3-phosphate + H2O <=> myo-Inositol + Orthophosphate (R01187, EC 3.1.3.25). Catalysed by myo-inositol-1(or 4)-monophosphatase: suhB_1 (TUE45_00499), suhB_2 (TUE45_06369).
* L-Arginine <=> Agmatine. L-Arginine <=> Agmatine + CO2 (R00566, EC 4.1.1.19). Catalysed by arginine decarboxylase: adiA (TUE45_02775); arginine decarboxylase: speA (TUE45_00504).
* N4-Acetylaminobutanal <=> 4-Acetamidobutanoate. N4-Acetylaminobutanal + NAD+ + H2O <=> 4-Acetamidobutanoate + NADH + H+ (R05050, EC 1.2.1.3). Catalysed by aldehyde dehydrogenase (NAD+): alkH, TUE45_02170, geoB_1, yfmT, aldA.
* gamma-L-Glutamylputrescine <=> gamma-Glutamyl-gamma-aminobutyraldehyde. gamma-L-Glutamylputrescine + H2O + Oxygen <=> gamma-Glutamyl-gamma-aminobutyraldehyde + Ammonia + Hydrogen peroxide (R07415, EC 1.4.3.-). Catalysed by gamma-glutamylputrescine oxidase: puuB_1 (TUE45_02126).
* L-Tyrosine <=> 3,4-Dihydroxy-L-phenylalanine. L-Tyrosine + Oxygen <=> 3,4-Dihydroxy-L-phenylalanine + H2O (R00731, EC 1.14.18.1). Catalysed by tyrosinase: melC2_1 (TUE45_00932), melC2_2 (TUE45_03314).
* 2-Oxo-2,3-dihydrofuran-5-acetate <=> 3-Oxoadipate. 2-Oxo-2,3-dihydrofuran-5-acetate + H2O <=> 3-Oxoadipate (R02991, EC 3.1.1.24). Catalysed by 3-oxoadipate enol-lactonase / 4-carboxymuconolactone decarboxylase: catD_2 (TUE45_07009), catD_3 (TUE45_07247).
* 1-Acyl-sn-glycerol 3-phosphate <=> Phosphatidate. Phosphatidate + CoA <=> 1-Acyl-sn-glycerol 3-phosphate + Acyl-CoA (R02241, EC 2.3.1.51). Catalysed by 1-acyl-sn-glycerol-3-phosphate acyltransferase: plsC_2 (TUE45_01616), plsC_3 (TUE45_01985), plsC_4 (TUE45_02229), plsC_5 (TUE45_02653).
* 1,2-Diacyl-sn-glycerol <=> Triacylglycerol. Triacylglycerol + CoA <=> 1,2-Diacyl-sn-glycerol + Acyl-CoA (R02251, EC 2.3.1.20). Catalysed by wax synthase / diacylglycerol O-acyltransferase: tgs1 (TUE45_00141).
* 2-Hydroxy-5-methyl-1-naphthoate <=> 2,7-Dihydroxy-5-methyl-1-naphthoate. 2-Hydroxy-5-methyl-1-naphthoate + 2 Reduced ferredoxin + 2 H+ + Oxygen <=> 2,7-Dihydroxy-5-methyl-1-naphthoate + 2 Oxidized ferredoxin + H2O (R10796, EC 1.14.15.31). Catalysed by 2-hydroxy-5-methyl-1-naphthoate 7-hydroxylase: TUE45_00479, eryF (TUE45_00829), vdh_1 (TUE45_01059).
* cis-4-Hydroxy-D-proline <=> 1-Pyrroline-4-hydroxy-2-carboxylate. cis-4-Hydroxy-D-proline + Acceptor <=> 1-Pyrroline-4-hydroxy-2-carboxylate + Reduced acceptor (R11428, EC 1.5.99.-). Catalysed by D-hydroxyproline dehydrogenase subunit beta: hcnC_1 (TUE45_00018); D-hydroxyproline dehydrogenase subunit alpha: hcnB (TUE45_00016).
* 1-Pyrroline-4-hydroxy-2-carboxylate <=> 2,5-Dioxopentanoate. 1-Pyrroline-4-hydroxy-2-carboxylate + H2O <=> 2,5-Dioxopentanoate + Ammonia (R02280, EC 3.5.4.22). Catalysed by 1-pyrroline-4-hydroxy-2-carboxylate deaminase: dapA_1 (TUE45_00015).
* 2,5-Dioxopentanoate <=> 2-Oxoglutarate. 2,5-Dioxopentanoate + NADP+ + H2O <=> 2-Oxoglutarate + NADPH + H+ (R00264, EC 1.2.1.3). Catalysed by aldehyde dehydrogenase (NAD+): alkH, TUE45_02170, geoB_1, yfmT, aldA.
* delta-Carotene <=> alpha-Carotene (R06962, EC 5.5.1.19). Catalysed by lycopene beta-cyclase: TUE45_00776.
* 1,6-Anhydro-N-acetyl-beta-muramate <=> N-Acetylmuramic acid 6-phosphate. ATP + 1,6-Anhydro-N-acetyl-beta-muramate + H2O <=> ADP + N-Acetylmuramic acid 6-phosphate (R12755, EC 2.7.1.170). Catalysed by anhydro-N-acetylmuramic acid kinase: anmK (TUE45_pSRc_0285).
* Prephenate <=> 3-(4-Hydroxyphenyl)pyruvate. Prephenate + NAD+ <=> 3-(4-Hydroxyphenyl)pyruvate + CO2 + NADH + H+ (R01728, EC 1.3.1.12). Catalysed by prephenate dehydrogenase: TUE45_02231.
* Pectin <=> Pectate. Pectin + n H2O <=> n Methanol + Pectate (R02362, EC 3.1.1.11). Catalysed by pectinesterase: pemA (TUE45_02367), pelA_2 (TUE45_04690).
* L-Arogenate <=> L-Phenylalanine. L-Arogenate <=> L-Phenylalanine + H2O + CO2 (R00691, EC 4.2.1.51). Catalysed by prephenate dehydratase: pheA.
* N-Acetyl-D-mannosamine <=> N-Acetylneuraminate. N-Acetylneuraminate + Orthophosphate <=> N-Acetyl-D-mannosamine + Phosphoenolpyruvate + H2O (R01804, EC 2.5.1.56). Catalysed by N-acetylneuraminate synthase: legI.
* L-Glutamate 5-semialdehyde <=> L-Glutamate. L-Glutamate 5-semialdehyde + NADP+ + H2O <=> L-Glutamate + NADPH + H+ (R13148, EC 1.2.1.88). Catalysed by 1-pyrroline-5-carboxylate dehydrogenase: rocA1 (TUE45_06017).
* O-Acetyl-L-serine + Hydrogen sulfide <=> L-Cysteine. O-Acetyl-L-serine + Hydrogen sulfide <=> L-Cysteine + Acetate (R00897, EC 2.5.1.47). Catalysed by cysteine synthase: sbnA_2 (TUE45_01393).
* L-Ornithine <=> Putrescine. L-Ornithine <=> Putrescine + CO2 (R00670, EC 4.1.1.17). Catalysed by ornithine decarboxylase: ldc (TUE45_06589).
* Hexadecanoic acid <=> Palmitoyl-CoA. ATP + Hexadecanoic acid + CoA <=> AMP + Palmitoyl-CoA + Diphosphate (R01280, EC 6.2.1.3). Catalysed by long-chain-fatty-acid---CoA ligase: TUE45_00883, TUE45_01000, lcfB_2 (TUE45_02153), TUE45_02662, TUE45_03159, TUE45_03335, TUE45_05091, TUE45_07149, lcfB_7 (TUE45_07365).
* Ubiquinone + NADH + H+ => Ubiquinol + NAD+. Ubiquinone + NADH + H+ + 4 H+ <=> Ubiquinol + NAD+ + 4 H+ (R11945, EC 7.1.1.2). Catalysed by NADH-quinone oxidoreductase subunit A: ndhC_1 (TUE45_05118), ndhC_2 (TUE45_05154); NADH-quinone oxidoreductase subunit B: nqo6 (TUE45_05119), nuoB (TUE45_05155); NADH-quinone oxidoreductase subunit C: nuoC1 (TUE45_05120), nqo5 (TUE45_05156); NADH-quinone oxidoreductase subunit D: nqo4_1 (TUE45_04919), nqo4_2 (TUE45_05121); NADH-quinone oxidoreductase subunit E: nuoE (TUE45_05122); NADH-quinone oxidoreductase subunit F: nqo1_2 (TUE45_05123); NADH-quinone oxidoreductase subunit G: nqo3 (TUE45_05124); NADH-quinone oxidoreductase subunit H: nqo8 (TUE45_05125), nuoH (TUE45_05157); NADH-quinone oxidoreductase subunit I: nqo9 (TUE45_05126), nuoI (TUE45_05158); NADH-quinone oxidoreductase subunit J: nuoJ_1 (TUE45_05127), nuoJ_2 (TUE45_05159); NADH-quinone oxidoreductase subunit K: TUE45_05128, nuoK (TUE45_05160); NADH-quinone oxidoreductase subunit L: TUE45_05129, nuoL (TUE45_05161); NADH-quinone oxidoreductase subunit M: nuoM (TUE45_05130), ndhD1 (TUE45_05162); NADH-quinone oxidoreductase subunit N: nuoN_1 (TUE45_05131), nuoN_2 (TUE45_05163).

Name of this pathway: Metabolic pathways - Streptomyces reticuli
KEGG pathway srw01100
